Glyoxylate and dicarboxylate metabolism in Enterococcus raffinosus DSM 5633
Subsystem of AGORA2 Enterococcus raffinosus DSM 5633, a genome-scale metabolic model of Enterococcus raffinosus DSM 5633, version 2.01. It holds 7 reactions and 6 genes.

1. Glyoxylate Oxidase
   glyoxylate + Water + Nicotinamide adenine dinucleotide -> 2 proton + Nicotinamide adenine dinucleotide - reduced + oxalate(2-)  (cytosol)
   Genes: RV13_RS12865
   MetaNetX MNXR100304

2. Glycolate dehydrogenase (NAD), EC 1.1.1.26
   glyoxylate + proton + Nicotinamide adenine dinucleotide - reduced -> glycolate + Nicotinamide adenine dinucleotide  (cytosol)
   Genes: (RV13_RS05155 or RV13_RS02355) and (RV13_RS02355 or RV13_RS05155)
   MetaNetX MNXR2759

3. Glycolate Dehydrogenase (NADP), EC 1.1.1.79
   glyoxylate + proton + Nicotinamide adenine dinucleotide phosphate - reduced -> glycolate + Nicotinamide adenine dinucleotide phosphate  (cytosol)
   Genes: (RV13_RS02355 or RV13_RS05155) and (RV13_RS02355 or RV13_RS05155)
   Rhea 10995; KEGG R00465; MetaNetX MNXR100332

4. lacaldehyde reductase (S-propane-1,2-diol forming), EC 1.1.1.77
   proton + (S)-lactaldehyde + Nicotinamide adenine dinucleotide - reduced <-> (S)-propane-1,2-diol + Nicotinamide adenine dinucleotide  (cytosol)
   Genes: RV13_RS17250
   Rhea 15936; KEGG R02258; MetaNetX MNXR95714

5. Phosphoglycolate Phosphatase, EC 3.1.3.18
   2-phosphonatoglycolate(3-) + Water -> glycolate + hydrogenphosphate  (cytosol)
   Genes: RV13_RS17560
   MetaNetX MNXR4193

6. tartronate semialdehyde reductase irreversible
   2-Hydroxy-3-oxopropanoate + proton + Nicotinamide adenine dinucleotide - reduced -> D-glycerate + Nicotinamide adenine dinucleotide  (cytosol)
   Genes: RV13_RS09020

7. tartronate semialdehyde reductase, NADP, EC 1.1.1.60
   2-Hydroxy-3-oxopropanoate + proton + Nicotinamide adenine dinucleotide phosphate - reduced <-> D-glycerate + Nicotinamide adenine dinucleotide phosphate  (cytosol)
   Genes: RV13_RS09020
   MetaNetX MNXR6034